Gut microbiome atlas model msp_0968c: Reactions with no subsystem (part 2 of 2)
Organism: Veillonella magna (metagenomic species pangenome msp_0968c)
407 reactions.

reaction | equation | compartment | EC | gene rule | PMID
rxn06285 | S-Adenosyl-L-methionine + DNA adenine => S-Adenosyl-homocysteine + H+ + DNA 6-methylaminopurine | cytosol | 2.1.1.72 | - | -
rxn06298: tRNA-uridine uracilmutase | tRNA uridine => tRNA pseudouridine | cytosol | 5.4.99.12 | - | -
rxn06328: alpha-L-fucoside fucohydrolase | H2O + alpha-L-Fucoside => Alcohol + L-Fucose | cytosol | 3.2.1.51 | - | -
rxn06347: (3R)-3-Hydroxyacyl-CoA hydro-lyase | (R)-3-Hydroxyacyl-CoA <=> H2O + cis-2,3-Dehydroacyl-CoA | cytosol | 4.2.1.17 | - | -
rxn06373: S-Adenosyl-L-methionine:unsaturated-phospholipid methyltransferase | S-Adenosyl-L-methionine + Phospholipid olefinic fatty acid => S-Adenosyl-homocysteine + H+ + Phospholipid cyclopropane fatty acid | cytosol | 2.1.1.79 | - | -
rxn06485: tRNA-guanine:queuine tRNA-ribosyltransferase | Base Q + tRNA guanine => H+ + Guanine + tRNA queuine | cytosol | 2.4.2.29 | - | -
rxn06489: Monoamide of a dicarboxylic acid amidohydrolase | H2O + Monoamide of a dicarboxylic acid => NH3 + Dicarboxylate | cytosol | 3.5.1.3 | - | -
rxn06522: Monocarboxylic acid amide amidohydrolase | H2O + Monocarboxylic acid amide => NH3 + Carboxylic acid | cytosol | 3.5.1.4 | - | -
rxn06581: GDP-L-fucose:beta-D-galactosyl-R 2-fucosyltransferase | GDP-L-fucose + beta-D-Galactosyl-R <=> GDP + alpha-L-Fucosyl-1,2-beta-D-galactosyl-R | cytosol | 2.4.1.69 | - | -
rxn06584: S-(2-Hydroxyacyl)glutathione hydrolase | H2O + S-(2-Hydroxyacyl)glutathione => GSH + 2-Hydroxy carboxylate | cytosol | 3.1.2.6 | - | -
rxn08171: arsenate reductase | 2 GSH + 2 H+ + Arsenate <=> H2O + Oxidized glutathione + Arsenite | cytosol | 1.20.4.1 | - | -
rxn06608: (5-Glutamyl)-peptide:amino-acid 5-glutamyltransferase | H+ + Amino acid + (5-L-Glutamyl)-peptide <=> Peptide + 5-L-Glutamyl amino acid | cytosol | 2.3.2.2 | - | -
rxn06817: (5-Glutamyl)-peptide:amino-acid 5-glutamyltransferase | H+ + Se-Methylselenocysteine + (5-L-Glutamyl)-peptide <=> 5-L-Glutamyl-Se-methylselenocysteine + Peptide | cytosol | 2.3.2.2 | - | -
rxn06624: Aminoacyl-tRNA aminoacylhydrolase | H2O + N-Substituted aminoacyl-tRNA => H+ + tRNA + N-Substituted amino acid | cytosol | 3.1.1.29 | - | -
rxn06751: D-Galactosyl-N-acetyl-D-galactosaminyl-(N-acetylneuraminyl)-D- | H2O + GM1 => Galactose + GM2 | cytosol | 3.2.1.23 | - | -
rxn06889 | cis-3-Chloro-2-propene-1-ol => 2 H+ + cis-3-Chloroallyl aldehyde | cytosol | 1.1.1.1 | - | -
rxn06947: Formyl-L-methionyl peptide amidohydrolase | H2O + Formyl-L-methionyl peptide <=> Formate + H+ + Methionyl peptide | cytosol | 3.5.1.88 | - | -
rxn06958: rubredoxin:superoxide oxidoreductase | 2 H+ + O2- + Reduced rubredoxin <=> H2O2 + Oxidized rubredoxin | cytosol | 1.15.1.2 | - | -
rxn06968: N-carbamoyl-L-amino acid amidohydrolase | H2O + H+ + N-Carbamoyl-L-amino acid <=> CO2 + NH3 + L-Amino acid | cytosol | 3.5.1.87 | - | -
rxn07056 | H2O + Amide => NH3 + Carboxylic acid | cytosol | 3.5.1.1, 3.5.1.2, 3.5.1.3, 3.5.1.4, 3.5.1.5, 3.5.1.6, 3.5.1.12, 3.5.1.19, 3.5.1.20, 3.5.1.29, 3.5.1.30, 3.5.1.35, 3.5.1.38, 3.5.1.42, 3.5.1.43, 3.5.1.44 | - | -
rxn07059 | NH3 + Amide => H2O + H+ + Amidines | cytosol | 3.5.3.5, 3.5.3.6, 3.5.3.9, 3.5.3.12, 3.5.3.13 | - | -
rxn07994: 3-oxoacyl-[acyl-carrier-protein] reductase (n-C4:0) | NADPH + H+ + Acetoacetyl-ACP => NADP + (R)-3-Hydroxyacyl-[acyl-carrier protein] | cytosol | 1.1.1.100 | - | -
rxn07997: 3-oxoacyl-[acyl-carrier-protein] synthase (n-C12:1) | H+ + Malonyl-acyl-carrierprotein- + cis-dec-3-enoyl-[acyl-carrier protein] => CO2 + ACP + 3-oxo-cis-dodec-5-enoyl-[acyl-carrier protein] | cytosol | 2.3.1.41 | - | -
rxn08085: 1-tetradec-7-enoyl-sn-glycerol 3-phosphate O-acyltransferase (n-C14:1) | Tetradecenoyl-ACP + 1-tetradec-7-enoyl-sn-glycerol 3-phosphate <=> ACP + 1,2-ditetradec-7-enoyl-sn-glycerol 3-phosphate | cytosol | 2.3.1.51 | - | -
rxn08089: 1-octadec-7-enoyl-sn-glycerol 3-phosphate O-acyltransferase (n-C18:1) | Octadecenoyl-ACP + 1-octadec-11-enoyl-sn-glycerol 3-phosphate <=> ACP + 1,2-dioctadec-11-enoyl-sn-glycerol 3-phosphate | cytosol | 2.3.1.51 | - | -
rxn08548: glycerol-3-phosphate acyltransferase (C14:1) | Glycerol-3-phosphate + Tetradecenoyl-ACP <=> ACP + 1-tetradec-7-enoyl-sn-glycerol 3-phosphate | cytosol | 2.3.1.15 | - | -
rxn08552: glycerol-3-phosphate acyltransferase (C18:1) | Glycerol-3-phosphate + Octadecenoyl-ACP <=> ACP + 1-octadec-11-enoyl-sn-glycerol 3-phosphate | cytosol | 2.3.1.15 | - | -
rxn13666: b-ketoacyl synthetase (Iso-C13:0) | 6 NADPH + 9 H+ + 3 Malonyl-acyl-carrierprotein- + Iso-C7:0 ACP <=> 3 H2O + 6 NADP + 3 CO2 + 3 ACP + Iso-C13:0 ACP | cytosol | 2.3.1.41 | - | -
rxn13667: b-ketoacyl synthetase (Iso-C14:0) | 8 NADPH + 12 H+ + 4 Malonyl-acyl-carrierprotein- + Iso-C6:0 ACP <=> 4 H2O + 8 NADP + 4 CO2 + 4 ACP + Iso-C14:0 ACP | cytosol | 2.3.1.41 | - | -
rxn13668: b-ketoacyl synthetase (Iso-C15:0) | 8 NADPH + 12 H+ + 4 Malonyl-acyl-carrierprotein- + Iso-C7:0 ACP <=> 4 H2O + 8 NADP + 4 CO2 + 4 ACP + iso-C15:0 ACP | cytosol | 2.3.1.41 | - | -
rxn13669: b-ketoacyl synthetase (C15:0) | 10 NADPH + 15 H+ + 5 Malonyl-acyl-carrierprotein- + Fatty Acid (n-C5:0 ACP) <=> 5 H2O + 10 NADP + 5 CO2 + 5 ACP + pentadecanoyl-ACP (n-C15:0ACP) | cytosol | 2.3.1.41 | - | -
rxn13671: b-ketoacyl synthetase (Iso-C16:0) | 10 NADPH + 15 H+ + 5 Malonyl-acyl-carrierprotein- + Iso-C6:0 ACP <=> 5 H2O + 10 NADP + 5 CO2 + 5 ACP + Iso-C16:0 ACP | cytosol | 2.3.1.41 | - | -
rxn13672: b-ketoacyl synthetase (Iso-C17:0) | 10 NADPH + 15 H+ + 5 Malonyl-acyl-carrierprotein- + Iso-C7:0 ACP <=> 5 H2O + 10 NADP + 5 CO2 + 5 ACP + Iso-C17:0 ACP | cytosol | 2.3.1.41 | - | -
rxn13673: b-ketoacyl synthetase (C17:0) | 12 NADPH + 18 H+ + 6 Malonyl-acyl-carrierprotein- + Fatty Acid (n-C5:0 ACP) <=> 6 H2O + 12 NADP + 6 CO2 + 6 ACP + heptadecanoyl-ACP (n-C17:0ACP) | cytosol | 2.3.1.41 | - | -
rxn08802: Lysophospholipase L1 (2-acylglycerophosphotidate, n-C18:1) (periplasm) | H2O + 1-octadec-11-enoyl-sn-glycerol 3-phosphate => H+ + Glycerol-3-phosphate + octadecenoate | cytosol | 3.1.1.5 | - | -
rxn05269: G3POA_BS | Glycerol-3-phosphate + 0.1 Palmitoyl-CoA + 0.03 strcoa + 0.03 Myristoyl-CoA + 0.07 fa11coa + 0.17 fa12coa + 0.01 fa1coa + 0.2 fa3coa + 0.34 fa4coa + 0.05 fa6coa <=> CoA + 0.01 1ag3p_BS | cytosol | 2.3.1.15 | - | -
rxn10410: glycerol-3-phosphate O-acyltransferase | Glycerol-3-phosphate + 0.1 Palmitoyl-CoA + 0.03 strcoa + 0.03 Myristoyl-CoA + 0.07 Iso-C17:0 CoA + 0.17 Anteiso-C17:0 CoA + 0.01 Iso-C14:0 CoA + 0.2 Iso-C15:0 CoA + 0.34 Anteiso-C15:0 CoA + 0.05 Iso-C16:0 CoA <=> CoA + 0.01 1ag3p_BS | cytosol | 2.3.1.15 | - | -
rxn08546: glycerol-3-phosphate acyltransferase (C12:0) | Glycerol-3-phosphate + Dodecanoyl-ACP => ACP + 1-dodecanoyl-sn-glycerol 3-phosphate | cytosol | 2.3.1.15 | - | -
rxn08083: 1-tetradecanoyl-sn-glycerol 3-phosphate O-acyltransferase (n-C12:0) | Dodecanoyl-ACP + 1-dodecanoyl-sn-glycerol 3-phosphate => ACP + 1,2-didodecanoyl-sn-glycerol 3-phosphate | cytosol | 2.3.1.51 | - | -
rxn08796: Lysophospholipase L1 (2-acylglycerophosphotidate, n-C12:0) (periplasm) | H2O + 1-dodecanoyl-sn-glycerol 3-phosphate => H+ + Glycerol-3-phosphate + ddca | cytosol | 3.1.1.5 | - | -
rxn08547: glycerol-3-phosphate acyltransferase (C14:0) | Glycerol-3-phosphate + Myristoyl-ACP => ACP + 1-tetradecanoyl-sn-glycerol 3-phosphate | cytosol | 2.3.1.15 | - | -
rxn08084: 1-tetradecanoyl-sn-glycerol 3-phosphate O-acyltransferase (n-C14:0) | Myristoyl-ACP + 1-tetradecanoyl-sn-glycerol 3-phosphate => ACP + 1,2-ditetradecanoyl-sn-glycerol 3-phosphate | cytosol | 2.3.1.51 | - | -
rxn08797: Lysophospholipase L1 (2-acylglycerophosphotidate, n-C14:0) (periplasm) | H2O + 1-tetradecanoyl-sn-glycerol 3-phosphate => H+ + Glycerol-3-phosphate + Myristic acid | cytosol | 3.1.1.5 | - | -
rxn08549: glycerol-3-phosphate acyltransferase (C16:0) | Glycerol-3-phosphate + Palmitoyl-ACP => ACP + 1-hexadecanoyl-sn-glycerol 3-phosphate | cytosol | 2.3.1.15 | - | -
rxn08086: 1-hexadecanoyl-sn-glycerol 3-phosphate O-acyltransferase (n-C16:0) | Palmitoyl-ACP + 1-hexadecanoyl-sn-glycerol 3-phosphate => ACP + 1,2-dihexadecanoyl-sn-glycerol 3-phosphate | cytosol | 2.3.1.51 | - | -
rxn08799: Lysophospholipase L1 (2-acylglycerophosphotidate, n-C16:0) (periplasm) | H2O + 1-hexadecanoyl-sn-glycerol 3-phosphate => H+ + Glycerol-3-phosphate + Palmitate | cytosol | 3.1.1.5 | - | -
rxn08550: glycerol-3-phosphate acyltransferase (C16:1) | Glycerol-3-phosphate + Hexadecenoyl-ACP => ACP + 1-hexadec-9-enoyl-sn-glycerol 3-phosphate | cytosol | 2.3.1.15 | - | -
rxn08087: 1-hexadec-7-enoyl-sn-glycerol 3-phosphate O-acyltransferase (n-C16:1) | Hexadecenoyl-ACP + 1-hexadec-9-enoyl-sn-glycerol 3-phosphate => ACP + 1,2-dihexadec-9-enoyl-sn-glycerol 3-phosphate | cytosol | 2.3.1.51 | - | -
rxn08800: Lysophospholipase L1 (2-acylglycerophosphotidate, n-C16:1) (periplasm) | H2O + 1-hexadec-9-enoyl-sn-glycerol 3-phosphate => H+ + Glycerol-3-phosphate + hexadecenoate | cytosol | 3.1.1.5 | - | -
rxn08551: glycerol-3-phosphate acyltransferase (C18:0) | Glycerol-3-phosphate + Octadecanoyl-ACP => ACP + 1-octadecanoyl-sn-glycerol 3-phosphate | cytosol | 2.3.1.15 | - | -
rxn08088: 1-octadecanoyl-sn-glycerol 3-phosphate O-acyltransferase (n-C18:0) | Octadecanoyl-ACP + 1-octadecanoyl-sn-glycerol 3-phosphate => ACP + 1,2-dioctadecanoyl-sn-glycerol 3-phosphate | cytosol | 2.3.1.51 | - | -
rxn08801: Lysophospholipase L1 (2-acylglycerophosphotidate, n-C18:0) (periplasm) | H2O + 1-octadecanoyl-sn-glycerol 3-phosphate => H+ + Glycerol-3-phosphate + ocdca | cytosol | 3.1.1.5 | - | -
rxn10202: palmitoyl-glycerol-3-phosphate O-acyltransferase | Glycerol-3-phosphate + Palmitoyl-CoA => CoA + 1-hexadecanoyl-sn-glycerol 3-phosphate | cytosol | 2.3.1.15 | - | -
rxn10211: palmitoyl-1-acylglycerol-3-phosphate O-acyltransferase | Palmitoyl-CoA + 1-hexadecanoyl-sn-glycerol 3-phosphate => CoA + 1,2-dihexadecanoyl-sn-glycerol 3-phosphate | cytosol | 2.3.1.51 | - | -
rxn10203: myristoyl-glycerol-3-phosphate O-acyltransferase | Glycerol-3-phosphate + Myristoyl-CoA => CoA + 1-tetradecanoyl-sn-glycerol 3-phosphate | cytosol | 2.3.1.15 | - | -
rxn10212: myristoyl-1-acylglycerol-3-phosphate O-acyltransferase | Myristoyl-CoA + 1-tetradecanoyl-sn-glycerol 3-phosphate => CoA + 1,2-ditetradecanoyl-sn-glycerol 3-phosphate | cytosol | 2.3.1.51 | - | -
rxn10205: isoheptadecanoyl-glycerol-3-phosphate O-acyltransferase | Glycerol-3-phosphate + fa11coa => CoA + 1-isoheptadecanoyl-sn-glycerol 3-phosphate | cytosol | 2.3.1.15 | - | -
rxn10214: isoheptadecanoyl-1-acylglycerol-3-phosphate O-acyltransferase | fa11coa + 1-isoheptadecanoyl-sn-glycerol 3-phosphate => CoA + 1,2-diisoheptadecanoyl-sn-glycerol 3-phosphate | cytosol | 2.3.1.51 | - | -
rxn10206: anteisoheptadecanoyl-glycerol-3-phosphate O-acyltransferase | Glycerol-3-phosphate + fa12coa => CoA + 1-anteisoheptadecanoyl-sn-glycerol 3-phosphate | cytosol | 2.3.1.15 | - | -
rxn10215: anteisoheptadecanoyl-1-acylglycerol-3-phosphate O-acyltransferase | fa12coa + 1-anteisoheptadecanoyl-sn-glycerol 3-phosphate => CoA + 1,2-dianteisoheptadecanoyl-sn-glycerol 3-phosphate | cytosol | 2.3.1.51 | - | -
rxn10207: isotetradecanoyl-glycerol-3-phosphate O-acyltransferase | Glycerol-3-phosphate + fa1coa => CoA + 1-isotetradecanoyl-sn-glycerol 3-phosphate | cytosol | 2.3.1.15 | - | -
rxn10216: isotetradecanoyl-1-acylglycerol-3-phosphate O-acyltransferase | fa1coa + 1-isotetradecanoyl-sn-glycerol 3-phosphate => CoA + 1,2-diisotetradecanoyl-sn-glycerol 3-phosphate | cytosol | 2.3.1.51 | - | -
rxn10208: isopentadecanoyl-glycerol-3-phosphate O-acyltransferase | Glycerol-3-phosphate + fa3coa => CoA + 1-isopentadecanoyl-sn-glycerol 3-phosphate | cytosol | 2.3.1.15 | - | -
rxn10217: isopentadecanoyl-1-acylglycerol-3-phosphate O-acyltransferase | fa3coa + 1-isopentadecanoyl-sn-glycerol 3-phosphate => CoA + 1,2-diisopentadecanoyl-sn-glycerol 3-phosphate | cytosol | 2.3.1.51 | - | -
rxn10209: anteisopentadecanoyl-glycerol-3-phosphate O-acyltransferase | Glycerol-3-phosphate + fa4coa => CoA + 1-anteisopentadecanoyl-sn-glycerol 3-phosphate | cytosol | 2.3.1.15 | - | -
rxn10218: anteisopentadecanoyl-1-acylglycerol-3-phosphate O-acyltransferase | fa4coa + 1-anteisopentadecanoyl-sn-glycerol 3-phosphate => CoA + 1,2-dianteisopentadecanoyl-sn-glycerol 3-phosphate | cytosol | 2.3.1.51 | - | -
rxn10210: isohexadecanoyl-glycerol-3-phosphate O-acyltransferase | Glycerol-3-phosphate + fa6coa => CoA + 1-isohexadecanoyl-sn-glycerol 3-phosphate | cytosol | 2.3.1.15 | - | -
rxn10219: isohexadecanoyl-1-acylglycerol-3-phosphate O-acyltransferase | fa6coa + 1-isohexadecanoyl-sn-glycerol 3-phosphate => CoA + 1,2-diisohexadecanoyl-sn-glycerol 3-phosphate | cytosol | 2.3.1.51 | - | -
rxn10213: stearoyl-1-acylglycerol-3-phosphate O-acyltransferase | strcoa + 1-octadecanoyl-sn-glycerol 3-phosphate => CoA + 1,2-dioctadecanoyl-sn-glycerol 3-phosphate | cytosol | 2.3.1.51 | - | -
rxn08798: Lysophospholipase L1 (2-acylglycerophosphotidate, n-C14:1) (periplasm) | H2O + 1-tetradec-7-enoyl-sn-glycerol 3-phosphate => H+ + Glycerol-3-phosphate + tetradecenoate | cytosol | 3.1.1.5 | - | -
rxn07987: 3-oxoacyl-[acyl-carrier-protein] reductase (n-C12:1) | NADPH + H+ + 3-oxo-cis-dodec-5-enoyl-[acyl-carrier protein] => NADP + (R)-3-hydroxy-cis-dodec-5-enoyl-[acyl-carrier protein] | cytosol | 1.1.1.100 | - | -
rxn08001: 3-oxoacyl-[acyl-carrier-protein] synthase (n-C18:0) | H+ + Malonyl-acyl-carrierprotein- + Palmitoyl-ACP => CO2 + ACP + 3-Oxooctadecanoyl-[acyl-carrier protein] | cytosol | 2.3.1.41 | - | -
rxn07992: 3-oxoacyl-[acyl-carrier-protein] reductase (n-C18:0) | NADPH + H+ + 3-Oxooctadecanoyl-[acyl-carrier protein] => NADP + R-3-Hydroxyoctadecanoyl-acyl-carrierprotein- | cytosol | 1.1.1.100 | - | -
rxn08114: allantoate amidohydrolase | 2 H2O + 2 H+ + Allantoate => CO2 + 2 NH3 + Ureidoglycolate | cytosol | 3.5.3.9 | - | -
rxn08131: 4-amino-2-methyl-5-phosphomethylpyrimidine synthetase | H2O + NAD + AIR => NADH + 2 Formate + 4 H+ + 4-Amino-5-phosphomethyl-2-methylpyrimidine | cytosol | - | - | -
rxn08180: Biotin synthase | S-Adenosyl-L-methionine + S + Dethiobiotin => L-Methionine + H+ + BIOT + 5'-Deoxyadenosine | cytosol | 2.8.1.6 | - | -
rxn08207: cyclopropane fatty acid synthase (Phosphatidylglycerol, n-C16:0) | 2 S-Adenosyl-L-methionine + Phosphatidylglycerol dihexadec-9-enoyl => 2 S-Adenosyl-homocysteine + 2 H+ + cyclopropane phosphatidylglycerol dihexadec-9,10-cyclo-anoyl | cytosol | 2.1.1.79 | - | -
rxn08209: cyclopropane fatty acid synthase (Phosphatidylglycerol, n-C18:0) | 2 S-Adenosyl-L-methionine + Phosphatidylglycerol dioctadec-11-enoyl => 2 S-Adenosyl-homocysteine + 2 H+ + cyclopropane phosphatidylglycerol dioctadec-11,12-cyclo-anoyl | cytosol | 2.1.1.79 | - | -
rxn08294: diacylglycerol kinase (n-C12:0) | ATP + 1,2-Diacyl-sn-glycerol didodecanoyl => ADP + 1,2-didodecanoyl-sn-glycerol 3-phosphate | cytosol | 2.7.1.107 | - | -
rxn08295: diacylglycerol kinase (n-C14:0) | ATP + 1,2-Diacyl-sn-glycerol ditetradecanoyl => ADP + 1,2-ditetradecanoyl-sn-glycerol 3-phosphate | cytosol | 2.7.1.107 | - | -
rxn08296: diacylglycerol kinase (n-C14:1) | ATP + 1,2-Diacyl-sn-glycerol ditetradec-7-enoyl => ADP + 1,2-ditetradec-7-enoyl-sn-glycerol 3-phosphate | cytosol | 2.7.1.107 | - | -
rxn08297: diacylglycerol kinase (n-C16:0) | ATP + 1,2-Diacyl-sn-glycerol dihexadecanoyl => ADP + 1,2-dihexadecanoyl-sn-glycerol 3-phosphate | cytosol | 2.7.1.107 | - | -
rxn08298: diacylglycerol kinase (n-C16:1) | ATP + 1,2-Diacyl-sn-glycerol dihexadec-9-enoyl => ADP + 1,2-dihexadec-9-enoyl-sn-glycerol 3-phosphate | cytosol | 2.7.1.107 | - | -
rxn08299: diacylglycerol kinase (n-C18:0) | ATP + 1,2-Diacyl-sn-glycerol dioctadecanoyl => ADP + 1,2-dioctadecanoyl-sn-glycerol 3-phosphate | cytosol | 2.7.1.107 | - | -
rxn08300: diacylglycerol kinase (n-C18:1) | ATP + 1,2-Diacyl-sn-glycerol dioctadec-11-enoyl => ADP + 1,2-dioctadec-11-enoyl-sn-glycerol 3-phosphate | cytosol | 2.7.1.107 | - | -
rxn08386: enoyl-[acyl-carrier-protein] reductase (NADH) (n-C12:1) | NADH + H+ + trans-3-cis-5-dodecenoyl-[acyl-carrier protein] => NAD + cis-dodec-5-enoyl-[acyl-carrier protein] | cytosol | 1.3.1.9 | - | -
rxn07998: 3-oxoacyl-[acyl-carrier-protein] synthase (n-C14:1) | H+ + Malonyl-acyl-carrierprotein- + cis-dodec-5-enoyl-[acyl-carrier protein] => CO2 + ACP + 3-oxo-cis-myristol-7-eoyl-[acyl-carrier protein] | cytosol | 2.3.1.41 | - | -
rxn07989: 3-oxoacyl-[acyl-carrier-protein] reductase (n-C14:1) | NADPH + H+ + 3-oxo-cis-myristol-7-eoyl-[acyl-carrier protein] => NADP + (R)-3-hydroxy-cis-myristol-7-eoyl-[acyl-carrier protein] | cytosol | 1.1.1.100 | - | -
rxn08390: enoyl-[acyl-carrier-protein] reductase (NADH) (n-C14:1) | NADH + H+ + trans-3-cis-7-myristoleoyl-[acyl-carrier protein] => NAD + Tetradecenoyl-ACP | cytosol | 1.3.1.9 | - | -
rxn08000: 3-oxoacyl-[acyl-carrier-protein] synthase (n-C16:1) | H+ + Malonyl-acyl-carrierprotein- + Tetradecenoyl-ACP => CO2 + ACP + 3-oxo-cis-palm-9-eoyl-[acyl-carrier protein] | cytosol | 2.3.1.41 | - | -
rxn07991: 3-oxoacyl-[acyl-carrier-protein] reductase (n-C16:1) | NADPH + H+ + 3-oxo-cis-palm-9-eoyl-[acyl-carrier protein] => NADP + (R)-3-hydroxy-cis-palm-9-eoyl-[acyl-carrier protein] | cytosol | 1.1.1.100 | - | -
rxn08394: enoyl-[acyl-carrier-protein] reductase (NADH) (n-C16:1) | NADH + H+ + trans-3-cis-9-palmitoleoyl-[acyl-carrier protein] => NAD + Hexadecenoyl-ACP | cytosol | 1.3.1.9 | - | -
rxn08002: 3-oxoacyl-[acyl-carrier-protein] synthase (n-C18:1) | H+ + Malonyl-acyl-carrierprotein- + Hexadecenoyl-ACP => CO2 + ACP + 3-oxo-cis-vacc-11-enoyl-[acyl-carrier protein] | cytosol | 2.3.1.41 | - | -
rxn07993: 3-oxoacyl-[acyl-carrier-protein] reductase (n-C18:1) | NADPH + H+ + 3-oxo-cis-vacc-11-enoyl-[acyl-carrier protein] => NADP + (R)-3-hydroxy-cis-vacc-11-enoyl-[acyl-carrier protein] | cytosol | 1.1.1.100 | - | -
rxn08396: enoyl-[acyl-carrier-protein] reductase (NADH) (n-C18:0) | NADH + H+ + trans-octadec-2-enoyl-[acyl-carrier protein] => NAD + Octadecanoyl-ACP | cytosol | 1.3.1.9 | - | -
rxn08398: enoyl-[acyl-carrier-protein] reductase (NADH) (n-C18:1) | NADH + H+ + trans-3-cis-11-vacceoyl-[acyl-carrier protein] => NAD + Octadecenoyl-ACP | cytosol | 1.3.1.9 | - | -
rxn08413: 3-hydroxyacyl-CoA dehydratase (3-hydroxyoctadecanoyl-CoA) | H2O + (2E)-Octadecenoyl-CoA => (S)-3-Hydroxyoctadecanoyl-CoA | cytosol | 4.2.1.17 | - | -
rxn08803: Lysophospholipase L1 (2-acylglycerophosphoethanolamine, n-C12:0) (periplasm) | H2O + 1-Acyl-sn-glycero-3-phosphoethanolamine dodecanoyl => H+ + Glycerophosphoethanolamine + ddca | cytosol | 3.1.1.5 | - | -
rxn08804: Lysophospholipase L1 (2-acylglycerophosphoethanolamine, n-C14:0) (periplasm) | H2O + 1-Acyl-sn-glycero-3-phosphoethanolamine tetradecanoyl => H+ + Glycerophosphoethanolamine + Myristic acid | cytosol | 3.1.1.5 | - | -
rxn08805: Lysophospholipase L1 (2-acylglycerophosphoethanolamine, n-C14:1) (periplasm) | H2O + 1-Acyl-sn-glycero-3-phosphoethanolamine tetradec-7-enoyl => H+ + Glycerophosphoethanolamine + tetradecenoate | cytosol | 3.1.1.5 | - | -
rxn08806: Lysophospholipase L1 (2-acylglycerophosphoethanolamine, n-C16:0) (periplasm) | H2O + 1-Acyl-sn-glycero-3-phosphoethanolamine hexadecanoyl => H+ + Palmitate + Glycerophosphoethanolamine | cytosol | 3.1.1.5 | - | -
rxn08807: Lysophospholipase L1 (2-acylglycerophosphoethanolamine, n-C16:1) (periplasm) | H2O + 1-Acyl-sn-glycero-3-phosphoethanolamine hexadec-9-enoyl => H+ + Glycerophosphoethanolamine + hexadecenoate | cytosol | 3.1.1.5 | - | -
rxn08808: Lysophospholipase L1 (2-acylglycerophosphoethanolamine, n-C18:0) (periplasm) | H2O + H+ + L-2-Lysophosphatidylethanolamine => Glycerophosphoethanolamine + ocdca | cytosol | 3.1.1.5 | - | -
rxn08809: Lysophospholipase L1 (2-acylglycerophosphoethanolamine, n-C18:1) (periplasm) | H2O + L-2-Lysophosphatidylethanolamine => H+ + Glycerophosphoethanolamine + octadecenoate | cytosol | 3.1.1.5 | - | -
rxn08810: Lysophospholipase L1 (2-acylglycerophosphoglycerol, n-C12:0) (periplasm) | H2O + 1-Acyl-sn-glycero-3-phosphoglycerol dodecanoyl => H+ + ddca + Glycerophosphoglycerol | cytosol | 3.1.1.5 | - | -
rxn08811: Lysophospholipase L1 (2-acylglycerophosphoglycerol, n-C14:0) (periplasm) | H2O + 1-Acyl-sn-glycero-3-phosphoglycerol tetradecanoyl => H+ + Glycerophosphoglycerol + Myristic acid | cytosol | 3.1.1.5 | - | -
rxn08812: Lysophospholipase L1 (2-acylglycerophosphoglycerol, n-C14:1) (periplasm) | H2O + 1-Acyl-sn-glycero-3-phosphoglycerol tetradec-7-enoyl => H+ + Glycerophosphoglycerol + tetradecenoate | cytosol | 3.1.1.5 | - | -
rxn08813: Lysophospholipase L1 (2-acylglycerophosphoglycerol, n-C16:0) (periplasm) | H2O + 1-Acyl-sn-glycero-3-phosphoglycerol hexadecanoyl => H+ + Palmitate + Glycerophosphoglycerol | cytosol | 3.1.1.5 | - | -
rxn08814: Lysophospholipase L1 (2-acylglycerophosphoglycerol, n-C16:1) (periplasm) | H2O + 1-Acyl-sn-glycero-3-phosphoglycerol hexadec-9-enoyl => H+ + Glycerophosphoglycerol + hexadecenoate | cytosol | 3.1.1.5 | - | -
rxn08815: Lysophospholipase L1 (2-acylglycerophosphoglycerol, n-C18:0) (periplasm) | H2O + 1-Acyl-sn-glycero-3-phosphoglycerol octadecanoyl => H+ + ocdca + Glycerophosphoglycerol | cytosol | 3.1.1.5 | - | -
rxn08816: Lysophospholipase L1 (2-acylglycerophosphoglycerol, n-C18:1) (periplasm) | H2O + 1-Acyl-sn-glycero-3-phosphoglycerol octadec-11-enoyl => H+ + Glycerophosphoglycerol + octadecenoate | cytosol | 3.1.1.5 | - | -
rxn08817: Lysophospholipase L2 (2-acylglycerophosphotidate, n-C12:0) | H2O + 2-dodecanoyl-sn-glycerol 3-phosphate => H+ + Glycerol-3-phosphate + ddca | cytosol | 3.1.1.5 | - | -
rxn08818: Lysophospholipase L2 (2-acylglycerophosphotidate, n-C14:0) | H2O + 2-tetradecanoyl-sn-glycerol 3-phosphate => H+ + Glycerol-3-phosphate + Myristic acid | cytosol | 3.1.1.5 | - | -
rxn08819: Lysophospholipase L2 (2-acylglycerophosphotidate, n-C14:1) | H2O + 2-tetradec-7-enoyl-sn-glycerol 3-phosphate => H+ + Glycerol-3-phosphate + tetradecenoate | cytosol | 3.1.1.5 | - | -
rxn08820: Lysophospholipase L2 (2-acylglycerophosphotidate, n-C16:0) | H2O + 2-hexadecanoyl-sn-glycerol 3-phosphate => H+ + Glycerol-3-phosphate + Palmitate | cytosol | 3.1.1.5 | - | -
rxn08821: Lysophospholipase L2 (2-acylglycerophosphotidate, n-C16:1) | H2O + 2-hexadec-9-enoyl-sn-glycerol 3-phosphate => H+ + Glycerol-3-phosphate + hexadecenoate | cytosol | 3.1.1.5 | - | -
rxn08822: Lysophospholipase L2 (2-acylglycerophosphotidate, n-C18:0) | H2O + 2-octadecanoyl-sn-glycerol 3-phosphate => H+ + Glycerol-3-phosphate + ocdca | cytosol | 3.1.1.5 | - | -
rxn08823: Lysophospholipase L2 (2-acylglycerophosphotidate, n-C18:1) | H2O + 2-octadec-11-enoyl-sn-glycerol 3-phosphate => H+ + Glycerol-3-phosphate + octadecenoate | cytosol | 3.1.1.5 | - | -
rxn08838: Lysophospholipase L2 (2-acylglycerophosphoethanolamine, n-C12:0) | H2O + 2-Acyl-sn-glycero-3-phosphoethanolamine dodecanoyl => H+ + Glycerophosphoethanolamine + ddca | cytosol | 3.1.1.5 | - | -
rxn08839: Lysophospholipase L2 (2-acylglycerophosphoethanolamine, n-C14:0) | H2O + 2-Acyl-sn-glycero-3-phosphoethanolamine tetradecanoyl => H+ + Glycerophosphoethanolamine + Myristic acid | cytosol | 3.1.1.5 | - | -
rxn08840: Lysophospholipase L2 (2-acylglycerophosphoethanolamine, n-C14:1) | H2O + 2-Acyl-sn-glycero-3-phosphoethanolamine tetradec-7-enoyl => H+ + Glycerophosphoethanolamine + tetradecenoate | cytosol | 3.1.1.5 | - | -
rxn08841: Lysophospholipase L2 (2-acylglycerophosphoethanolamine, n-C16:0) | H2O + 2-Acyl-sn-glycero-3-phosphoethanolamine (n-C16:0) => H+ + Palmitate + Glycerophosphoethanolamine | cytosol | 3.1.1.5 | - | -
rxn08842: Lysophospholipase L2 (2-acylglycerophosphoethanolamine, n-C16:1) | H2O + 2-Acyl-sn-glycero-3-phosphoethanolamine hexadec-9-enoyl => H+ + Glycerophosphoethanolamine + hexadecenoate | cytosol | 3.1.1.5 | - | -
rxn08843: Lysophospholipase L2 (2-acylglycerophosphoethanolamine, n-C18:0) | H2O + 2-Acyl-sn-glycero-3-phosphoethanolamine (n-C18:0) => H+ + Glycerophosphoethanolamine + ocdca | cytosol | 3.1.1.5 | - | -
rxn08844: Lysophospholipase L2 (2-acylglycerophosphoethanolamine, n-C18:1) | H2O + 2-Acyl-sn-glycero-3-phosphoethanolamine octadec-11-enoyl => H+ + Glycerophosphoethanolamine + octadecenoate | cytosol | 3.1.1.5 | - | -
rxn08845: Lysophospholipase L2 (2-acylglycerophosphoglycerol, n-C12:0) | H2O + 2-Acyl-sn-glycero-3-phosphoglycerol dodecanoyl => H+ + ddca + Glycerophosphoglycerol | cytosol | 3.1.1.5 | - | -
rxn08846: Lysophospholipase L2 (2-acylglycerophosphoglycerol, n-C14:0) | H2O + 2-Acyl-sn-glycero-3-phosphoglycerol tetradecanoyl => H+ + Glycerophosphoglycerol + Myristic acid | cytosol | 3.1.1.5 | - | -
rxn08847: Lysophospholipase L2 (2-acylglycerophosphoglycerol, n-C14:1) | H2O + 2-Acyl-sn-glycero-3-phosphoglycerol tetradec-7-enoyl => H+ + Glycerophosphoglycerol + tetradecenoate | cytosol | 3.1.1.5 | - | -
rxn08848: Lysophospholipase L2 (2-acylglycerophosphoglycerol, n-C16:0) | H2O + 2-Acyl-sn-glycero-3-phosphoglycerol hexadecanoyl => H+ + Palmitate + Glycerophosphoglycerol | cytosol | 3.1.1.5 | - | -
rxn08849: Lysophospholipase L2 (2-acylglycerophosphoglycerol, n-C16:1) | H2O + 2-Acyl-sn-glycero-3-phosphoglycerol hexadec-9-enoyl => H+ + Glycerophosphoglycerol + hexadecenoate | cytosol | 3.1.1.5 | - | -
rxn08850: Lysophospholipase L2 (2-acylglycerophosphoglycerol, n-C18:0) | H2O + 2-Acyl-sn-glycero-3-phosphoglycerol octadecanoyl => H+ + ocdca + Glycerophosphoglycerol | cytosol | 3.1.1.5 | - | -
rxn08851: Lysophospholipase L2 (2-acylglycerophosphoglycerol, n-C18:1) | H2O + 2-Acyl-sn-glycero-3-phosphoglycerol octadec-11-enoyl => H+ + Glycerophosphoglycerol + octadecenoate | cytosol | 3.1.1.5 | - | -
rxn08857: Lysyl-tRNA synthetase | ATP + L-Lysine + H+ + tRNA(Lys) => PPi + AMP + L-Lysine-tRNA (Lys) | cytosol | 6.1.1.6 | - | -
rxn08926: murein L,D-carboxypeptidase (murein5px4p) (periplasm) | H2O + two disacharide linked murein units, pentapeptide crosslinked tetrapeptide (A2pm->D-ala) (middle of chain) <=> Ala-Ala + two disacharide linked murein units, tripeptide crosslinked tetrapeptide (A2pm->D-ala) (middle of chain) | cytosol | 3.4.17.13 | - | -
rxn08928: murein L,D-carboxypeptidase (murein5p5p) (periplasm) | H2O + two linked disacharide pentapeptide murein units (uncrosslinked, middle of chain) <=> Ala-Ala + two linked disacharide pentapeptide and tripeptide murein units (uncrosslinked, middle of chain) | cytosol | 3.4.17.13 | - | -
rxn08930: murein L,D-carboxypeptidase (murein5px3p) (periplasm) | H2O + two disacharide linked murein units, pentapeptide corsslinked tripeptide (A2pm->A2pm) (middle of chain) <=> Ala-Ala + two disacharide linked murein units, tripeptide crosslinked tripeptide (A2pm->A2pm) (middle of chain) | cytosol | 3.4.17.13 | - | -
rxn09010: 5'-nucleotidase (dIMP) | H2O + dIMP => Phosphate + H+ + Deoxyinosine | cytosol | 3.1.3.5 | - | -
rxn09016: Nucleoside triphosphate tripolyhydrolase | H2O + GTP => H+ + Guanosine + Triphosphate | cytosol | 3.1.5.1 | - | -
rxn09176: polyphosphate kinase | ATP + Phosphate + H+ <=> ADP + PPi | cytosol | 2.7.4.1 | - | -
rxn09179: protoporphyrinogen oxidase (aerobic) | 1.5 O2 + ProtoporphyrinogenIX => 3 H2O + Protoporphyrin | cytosol | 1.3.3.4 | - | -
rxn12218: ferrochelatase | Fe2+ + Protoporphyrin <=> Heme + 2 H+ | cytosol | - | - | -
rxn09180: protoporphyrinogen oxidase (anaerobic) | 3 Fumarate + ProtoporphyrinogenIX => 3 Succinate + Protoporphyrin | cytosol | 1.3.3.4 | - | -
rxn09399: 1,4-alpha-glucan branching enzyme | Amylose <=> Glycogen | cytosol | 2.4.1.18 | - | -
rxn08605: 1,4-alpha-glucan branching enzyme (glycogen -> bglycogen) | Glycogen <=> branching glycogen | cytosol | 2.4.1.18 | - | -
rxn09412: glutamate-5-semialdehyde dehydrogenase | NADH + L-Glutamyl 5-phosphate <=> NAD + Phosphate + L-Glutamate5-semialdehyde | cytosol | 1.2.1.41 | - | -
rxn09473: 3-hydroxyacyl-CoA dehydratase (3-hydroxyhexacosyl-CoA), peroxisomal | H2O + trans-Hexacos-2-enoyl-CoA <=> (S)-3-Hydroxyhexacosyl-CoA | cytosol | 4.2.1.17 | - | -
rxn09531: biotin synthase | S + Dethiobiotin => 2 H+ + BIOT | cytosol | 2.8.1.6 | - | -
rxn09615: mevalonate kinase (gtp) | GTP + Mevalonic acid => GDP + 5-phosphomevalonate | cytosol | 2.7.1.36 | - | -
rxn09889: dihydroxy-acid dehydratase (2,3-dihydroxy-3-methylpentanoate) | 2,3-Dihydroxy-3-methylvalerate => H2O + (R)-2-Oxo-3-methylpentanoate | cytosol | 4.2.1.9 | - | -
rxn09995: xylan 1,4-beta-xylosidase | H2O + 1,4-beta-D-Xylan <=> Xylose | cytosol | 3.2.1.37 | - | -
rxn10026: b-ketoacyl synthetase (Anteiso-C17:1) | 11 NADPH + 16 H+ + 6 Malonyl-CoA + 2-Methylbutyryl-CoA <=> 5 H2O + 11 NADP + 7 CoA + 6 CO2 + Fatty acid (Anteiso-C17:1) | cytosol | 2.3.1.41 | - | -
rxn10034: b-ketoacyl synthetase (Iso-C16:1) | 11 NADPH + 16 H+ + 6 Malonyl-CoA + Isobutyryl-CoA <=> 5 H2O + 11 NADP + 7 CoA + 6 CO2 + Fatty acid (Iso-C16:1) | cytosol | 2.3.1.41 | - | -
rxn10038: b-ketoacyl synthetase (Iso-C17:1) | 11 NADPH + 16 H+ + 6 Malonyl-CoA + Isovaleryl-CoA <=> 5 H2O + 11 NADP + 7 CoA + 6 CO2 + Fatty acid (Iso-C17:1) | cytosol | 2.3.1.41 | - | -
rxn10054: dCMP deaminase (CMP) | H2O + CMP + H+ => NH3 + UMP | cytosol | 3.5.4.12 | - | -
rxn10056: NAD kinase (GTP) | NAD + GTP => NADP + GDP | cytosol | 2.7.1.23 | - | -
rxn10058: NAD kinase (dGTP) | NAD + dGTP => NADP + dGDP | cytosol | 2.7.1.23 | - | -
rxn10060: NAD kinase (dTTP) | NAD + TTP => NADP + dTDP | cytosol | 2.7.1.23 | - | -
rxn10075: 2,3-diketo-5-methylthio-1-phosphopentane degradation reaction | 3 H2O + 2,3-diketo5-methylthio-1-phosphopentane => Phosphate + Formate + 7 H+ + 4-methylthio 2-oxobutyrate | cytosol | - | - | -
rxn10091: cob(I)alamin adenosyltransferase | H2O + ATP + Cbl <=> Phosphate + PPi + Calomide | cytosol | 2.5.1.17 | - | -
rxn10192: CDP-glycerol:poly(glycerophosphate) glycerophosphotransferase | 45 CDPglycerol + N-Acetyl-beta-D-mannosaminyl-1,4-N-acetyl-D- glucosaminyldiphosphoundecaprenol => 45 CMP + Prenol-45n teichoic acid | cytosol | 2.7.8.12 | - | -
rxn10232: isoheptadecanoyl-phosphatidylserine decarboxylase | CO2 + Diisoheptadecanoylphosphatidylethanolamine => 2 H+ + Diisoheptadecanoylphosphatidylserine | cytosol | 4.1.1.65 | - | -
rxn10233: anteisoheptadecanoyl-phosphatidylserine decarboxylase | CO2 + Dianteisoheptadecanoylphosphatidylethanolamine => 2 H+ + Dianteisoheptadecanoylphosphatidylserine | cytosol | 4.1.1.65 | - | -
rxn10234: isotetradecanoyl-phosphatidylserine decarboxylase | CO2 + Diisotetradecanoylphosphatidylethanolamine => 2 H+ + Diisotetradecanoylphosphatidylserine | cytosol | 4.1.1.65 | - | -
rxn10235: isopentadecanoyl-phosphatidylserine decarboxylase | CO2 + Diisopentadecanoylphosphatidylethanolamine => 2 H+ + Diisopentadecanoylphosphatidylserine | cytosol | 4.1.1.65 | - | -
rxn10236: anteisopentadecanoyl-phosphatidylserine decarboxylase | CO2 + Dianteisopentadecanoylphosphatidylethanolamine => 2 H+ + Dianteisopentadecanoylphosphatidylserine | cytosol | 4.1.1.65 | - | -
rxn10237: isohexadecanoyl-phosphatidylserine decarboxylase | CO2 + Diisohexadecanoylphosphatidylethanolamine => 2 H+ + Diisohexadecanoylphosphatidylserine | cytosol | 4.1.1.65 | - | -
rxn10253: isoheptadecanoyl-Diacylglycerol kinase | ATP + 1,2-Diisoheptadecanoyl-sn-glycerol => ADP + 1,2-diisoheptadecanoyl-sn-glycerol 3-phosphate | cytosol | 2.7.1.107 | - | -
rxn10254: anteisoheptadecanoyl-Diacylglycerol kinase | ATP + 1,2-Dianteisoheptadecanoyl-sn-glycerol => ADP + 1,2-dianteisoheptadecanoyl-sn-glycerol 3-phosphate | cytosol | 2.7.1.107 | - | -
rxn10255: isotetradecanoyl-Diacylglycerol kinase | ATP + 1,2-Diisotetradecanoyl-sn-glycerol => ADP + 1,2-diisotetradecanoyl-sn-glycerol 3-phosphate | cytosol | 2.7.1.107 | - | -
rxn10256: isopentadecanoyl-Diacylglycerol kinase | ATP + 1,2-Diisopentadecanoyl-sn-glycerol => ADP + 1,2-diisopentadecanoyl-sn-glycerol 3-phosphate | cytosol | 2.7.1.107 | - | -
rxn10257: anteisopentadecanoyl-Diacylglycerol kinase | ATP + 1,2-Dianteisopentadecanoyl-sn-glycerol => ADP + 1,2-dianteisopentadecanoyl-sn-glycerol 3-phosphate | cytosol | 2.7.1.107 | - | -
rxn10258: isohexadecanoyl-Diacylglycerol kinase | ATP + 1,2-Diisohexadecanoyl-sn-glycerol => ADP + 1,2-diisohexadecanoyl-sn-glycerol 3-phosphate | cytosol | 2.7.1.107 | - | -
rxn10289: palmitoyl-lipoteichoic acid synthesis (n=24), linked, unsubstituted | 24 CDPglycerol + Diglucosyl-1,2 dipalmitoylglycerol => 24 CMP + Palmitoyllipoteichoic acid (n=24), linked, unsubstituted | cytosol | 2.7.8.12 | - | -
rxn10290: myristoyl-lipoteichoic acid synthesis (n=24), linked, unsubstituted | 24 CDPglycerol + Diglucosyl-1,2 dimyristoylglycerol => 24 CMP + Myristoyllipoteichoic acid (n=24), linked, unsubstituted | cytosol | 2.7.8.12 | - | -
rxn10291: stearoyl-lipoteichoic acid synthesis (n=24), linked, unsubstituted | 24 CDPglycerol + Diglucosyl-1,2 distearoylglycerol => 24 CMP + Stearoyllipoteichoic acid (n=24), linked, unsubstituted | cytosol | 2.7.8.12 | - | -
rxn10292: isoheptadecanoyl-lipoteichoic acid synthesis (n=24), linked, unsubstituted | 24 CDPglycerol + Diglucosyl-1,2 diisoheptadecanoylglycerol => 24 CMP + Isoheptadecanoyllipoteichoic acid (n=24), linked, unsubstituted | cytosol | 2.7.8.12 | - | -
rxn10293: anteisoheptadecanoyl-lipoteichoic acid synthesis (n=24), linked, unsubstituted | 24 CDPglycerol + Diglucosyl-1,2 dianteisoheptadecanoylglycerol => 24 CMP + Anteisoheptadecanoyllipoteichoic acid (n=24), linked, unsubstituted | cytosol | 2.7.8.12 | - | -
rxn10294: isotetradecanoyl-lipoteichoic acid synthesis (n=24), linked, unsubstituted | 24 CDPglycerol + Diglucosyl-1,2 diisotetradecanoylglycerol => 24 CMP + Isotetradecanoyllipoteichoic acid (n=24), linked, unsubstituted | cytosol | 2.7.8.12 | - | -
rxn10295: isopentadecanoyl-lipoteichoic acid synthesis (n=24), linked, unsubstituted | 24 CDPglycerol + Diglucosyl-1,2 diisopentadecanoylglycerol => 24 CMP + Isopentadecanoyllipoteichoic acid (n=24), linked, unsubstituted | cytosol | 2.7.8.12 | - | -
rxn10296: anteisopentadecanoyl-lipoteichoic acid synthesis (n=24), linked, unsubstituted | 24 CDPglycerol + Diglucosyl-1,2 dianteisopentadecanoylglycerol => 24 CMP + Anteisopentadecanoyllipoteichoic acid (n=24), linked, unsubstituted | cytosol | 2.7.8.12 | - | -
rxn10297: isohexadecanoyl-lipoteichoic acid synthesis (n=24), linked, unsubstituted | 24 CDPglycerol + Diglucosyl-1,2 diisohexadecanoylglycerol => 24 CMP + Isohexadecanoyllipoteichoic acid (n=24), linked, unsubstituted | cytosol | 2.7.8.12 | - | -
rxn11213: 3-dehydroquinate dehydratase | 5-Dehydroquinate => H2O + 5-Dehydroshikimate | cytosol | - | - | -
rxn01741: Shikimate:NADP+ 5-oxidoreductase | NADPH + H+ + 5-Dehydroshikimate => NADP + Shikimate | cytosol | 1.1.1.25 | - | -
rxn11548: S-Adenosyl-L-methionine:tRNA (guanine-N1-)-methyltransferase | S-Adenosyl-L-methionine + tRNA guanine => S-Adenosyl-homocysteine + H+ + tRNA containing N1-methylguanine | cytosol | 2.1.1.31 | - | -
rxn11550: S-Adenosyl-L-methionine:tRNA (guanine-N7-)-methyltransferase | S-Adenosyl-L-methionine + tRNA guanine => S-Adenosyl-homocysteine + tRNA containing N7-methylguanine | cytosol | 2.1.1.33 | - | -
rxn11599 | H2O + Penicillin G => H+ + Benzylpenicilloic acid | cytosol | 3.5.2.6 | - | -
rxn13420: 3-Hydroxybutyryl-CoA-hydratase | H2O + Crotonyl-CoA <=> 3-Hydroxybutyryl-CoA | cytosol | - | - | -
rxn13421: 3-Hydroxybutyryl-CoA-reductase | NAD + 3-Hydroxybutyryl-CoA <=> NADH + H+ + Acetoacetyl-CoA | cytosol | - | - | -
rxn13741: proline oxidase | L-Proline + Ubiquinone-8 => H+ + 1-Pyrroline-5-carboxylate + Ubiquinol-8 | cytosol | 1.5.1.2 | - | -
rxn13936: Peptidoglycan subunit synthesis | 2 Undecaprenyl-diphospho-N-acetylmuramoyl--N-acetylglucosamine-L-ala-D-glu-meso-2-6-diaminopimeloyl-D-ala-D-ala => 2 H+ + 2 Bactoprenyl diphosphate + two linked disacharide pentapeptide murein units (uncrosslinked, middle of chain) | cytosol | - | - | -
rxn14093: ATP:N-acetyl-D-hexosamine 1-phosphotransferase | ATP + N-Acetyl-D-hexosamine <=> ADP + N-Acetyl-alpha-D-hexosamine 1-phosphate | cytosol | 2.7.1.162 | - | -
rxn14132: [enzyme]-S-sulfanylcysteine:tRNA-uridine sulfurtransferase(ATP-hydrolysing) | ATP + tRNA uridine + C15812 <=> PPi + AMP + C15811 + tRNA containing s2U | cytosol | 2.8.1.4 | - | -
rxn14160: D-gluconate:NADP+ 2-oxidoreductase | NADPH + H+ + 2-Keto-D-gluconic acid => NADP + GLCN | cytosol | 1.1.1.215 | - | -
rxn00427: Hydorogen-peroxide:hydrogen-peroxide oxidoreductase | H2O2 + Methanol => 2 H2O + Formaldehyde | cytosol | 1.11.1.6, 1.11.1.7 | - | -
rxn06181: ATP:[protein]-L-tyrosine O-phosphotransferase (receptor-type) | ATP + Protein tyrosine => ADP + Protein tyrosine phosphate | cytosol | 2.7.10.1, 2.7.10.2, 2.7.12.1, 2.7.12.2 | - | -
rxn06182: Protein-tyrosine-phosphate phosphohydrolase | H2O + Protein tyrosine phosphate => Phosphate + H+ + Protein tyrosine | cytosol | 3.1.3.48 | - | -
rxn06195: S-Adenosyl-L-methionine:protein-L-glutamate O-methyltransferase | S-Adenosyl-L-methionine + Protein glutamate => S-Adenosyl-homocysteine + Protein glutamate methyl ester | cytosol | 2.1.1.80 | - | -
rxn06196: Protein-L-glutamate-O4-methyl-ester acylhydrolase | H2O + Protein glutamate methyl ester <=> H+ + Methanol + Protein glutamate | cytosol | 3.1.1.61 | - | -